A KEGG organism pathway
Organism: Rickettsia rickettsii Hino (Prokaryotes > Bacteria > Alphaproteobacteria > Rickettsia)
Derived from the reference map by orthology, which does not show that the pathway is active here.

Reaction sequence 1 (genes listed for only part of it):
1) D-Mannose => D-Mannose 6-phosphate. Reaction R01326. No gene is listed for this step.
2) D-Mannose 6-phosphate <=> D-Mannose 1-phosphate (R01818, EC 5.4.2.8). Catalysed by phosphomannomutase: RPJ_03690.
3) D-Mannose 1-phosphate <=> GDP-mannose. GTP + D-Mannose 1-phosphate <=> Diphosphate + GDP-mannose (R00885, EC 2.7.7.13). Catalysed by mannose-1-phosphate guanylyltransferase: RPJ_05740.

Further reactions:
- N-Acetyl-alpha-D-glucosamine 1-phosphate => UDP-N-acetyl-alpha-D-glucosamine. UTP + N-Acetyl-alpha-D-glucosamine 1-phosphate <=> Diphosphate + UDP-N-acetyl-alpha-D-glucosamine (R00416, EC 2.7.7.23). Catalysed by UDP-N-acetylglucosamine pyrophosphorylase: RPJ_04345.
- UDP-N-acetyl-alpha-D-glucosamine => UDP-N-acetyl-3-(1-carboxyvinyl)-D-glucosamine. Phosphoenolpyruvate + UDP-N-acetyl-alpha-D-glucosamine <=> UDP-N-acetyl-3-(1-carboxyvinyl)-D-glucosamine + Orthophosphate (R00660, EC 2.5.1.7). Catalysed by UDP-N-acetylglucosamine 1-carboxyvinyltransferase: RPJ_04885.
- UDP-N-acetyl-3-(1-carboxyvinyl)-D-glucosamine => UDP-N-acetylmuramate. UDP-N-acetylmuramate + NAD+ <=> UDP-N-acetyl-3-(1-carboxyvinyl)-D-glucosamine + NADH + H+ (R03191, EC 1.3.1.98). Catalysed by UDP-N-acetylmuramate dehydrogenase: murB (RPJ_01870).
- UDP-N-acetyl-3-(1-carboxyvinyl)-D-glucosamine => UDP-N-acetylmuramate. UDP-N-acetylmuramate + NADP+ <=> UDP-N-acetyl-3-(1-carboxyvinyl)-D-glucosamine + NADPH + H+ (R03192, EC 1.3.1.98). Catalysed by UDP-N-acetylmuramate dehydrogenase: murB.
- UDP-glucose => UDP-glucuronate. UDP-glucose + H2O + 2 NAD+ <=> UDP-glucuronate + 2 NADH + 2 H+ (R00286, EC 1.1.1.22). Catalysed by UDPglucose 6-dehydrogenase: RPJ_06635.
- UDP-glucose <=> UDP-alpha-D-galactose (R00291, EC 5.1.3.2). Catalysed by UDP-glucose 4-epimerase: RPJ_02565.

Name of this pathway: Amino sugar and nucleotide sugar metabolism - Rickettsia rickettsii Hino
KEGG pathway rrn00520
Class: Metabolism > Glycan biosynthesis and metabolism
